luteolin triglucuronide degradation in an organism or community that the file does not name
Subsystem of filtered-Reactions.tbl (DriesClose/Validation-PaRMMoSaHN), a genome-scale metabolic model of an organism or community that the file does not name. It holds 4 reactions and 1 gene.

1. beta-D-glucuronoside glucuronosohydrolase, EC 3.2.1.31
   H2O + Luteolin 7-O-[beta-D-glucuronosyl-(1->2)-beta-D-glucuronide]-4'-O-beta-D- glucuronide => Glucuronate + Luteolin 7-O-beta-D-diglucuronide  (cytosol)
   Genes: OCPOBL_18500

2. SN38 glucuronide glucuronosohydrolase, EC 3.2.1.31
   H2O + SN-38G => Glucuronate + SN-38  (cytosol)
   Genes: OCPOBL_18500

3. beta-D-glucuronoside glucuronosohydrolase, EC 3.2.1.31
   H2O + Luteolin 7-O-[beta-D-glucuronosyl-(1->2)-beta-D-glucuronide]-4'-O-beta-D- glucuronide => Luteolin 7-O-beta-D-diglucuronide + beta-D-Glucuronic acid  (cytosol)
   Genes: OCPOBL_18500

4. SN38 glucuronide glucuronosohydrolase, EC 3.2.1.31
   H2O + SN-38G => SN-38 + beta-D-Glucuronic acid  (cytosol)
   Genes: OCPOBL_18500